Purine catabolism in Salmonella enterica subsp enterica serovar Enteritidis str CDC 2010K 1745
Subsystem of AGORA2 Salmonella enterica subsp enterica serovar Enteritidis str CDC 2010K 1745, a genome-scale metabolic model of Salmonella enterica subsp enterica serovar Enteritidis str CDC 2010K 1745, version 2.01. It holds 13 reactions and 12 genes.

1. 5aizc decarboxylase (5AIZCDC), EC 4.1.1.21
   5-amino-1-(5-phospho-D-ribosyl)imidazole-4-carboxylate + H+ -> 5-amino-1-(5-phospho-D-ribosyl)imidazole + CO2  (cytosol)
   Genes: (SEEE1745_RS31345 and SEEE1745_RS31340) or SEEE1745_RS31340 or SEEE1745_RS31345

2. Adenosine Deaminase (ADA), EC 3.5.4.4
   Adenosine + H2O + H+ -> Inosine + Ammonium  (cytosol)
   Genes: SEEE1745_RS44625

3. Purine-Nucleoside Phosphorylase (Inosine) (PUNP5), EC 2.4.2.1, 2.4.2.15
   Inosine + phosphate <-> Hypoxanthine + alpha-D-Ribose 1-phosphate  (cytosol)
   Genes: SEEE1745_RS25905 or SEEE1745_RS32910

4. Purine-Nucleoside Phosphorylase (Deoxyinosine) (PUNP6), EC 2.4.2.1, 2.4.2.4
   Deoxyinosine + phosphate <-> 2-Deoxy-D-ribose 1-phosphate + Hypoxanthine  (cytosol)
   Genes: SEEE1745_RS25905 or SEEE1745_RS32910

5. Purine-Nucleoside Phosphorylase (Deoxyadenosine) (PUNP2), EC 2.4.2.1
   2-deoxyadenosine + phosphate <-> 2-Deoxy-D-ribose 1-phosphate + Adenine  (cytosol)
   Genes: SEEE1745_RS25905 or SEEE1745_RS32910

6. Purine-Nucleoside Phosphorylase (Deoxyguanosine) (PUNP4), EC 2.4.2.1, 2.4.2.4
   Deoxyguanosine + phosphate <-> 2-Deoxy-D-ribose 1-phosphate + Guanine  (cytosol)
   Genes: SEEE1745_RS25905 or SEEE1745_RS32910

7. Purine-Nucleoside Phosphorylase (Guanosine) (PUNP3), EC 2.4.2.1, 2.4.2.15
   Guanosine + phosphate <-> Guanine + alpha-D-Ribose 1-phosphate  (cytosol)
   Genes: SEEE1745_RS25905 or SEEE1745_RS32910

8. adenosine hydrolase (ADNUC), EC 3.2.2.8
   Adenosine + H2O -> Adenine + D-ribose  (cytosol)
   Genes: SEEE1745_RS25520

9. allantoinase (ALLTN), EC 3.5.2.5
   Allantoin + H2O -> allantoate + H+  (cytosol)
   Genes: SEEE1745_RS31290

10. 5-Nucleotidase (IMP) (NTD11), EC 3.1.3.5, 3.1.3.99
   H2O + IMP -> Inosine + phosphate  (cytosol)
   Genes: SEEE1745_RS25615 or SEEE1745_RS27050

11. ureidoglycolate dehydrogenase (URDGLYCD), EC 1.1.1.154
   NAD+ + (-)-Ureidoglycolate -> H+ + NADH + Oxalureate  (cytosol)
   Genes: SEEE1745_RS31315

12. (S)-urdglyc[c]:nad[c]P+ oxidoreductase (URDGLYCR), EC 1.1.1.154
   NADP+ + (-)-Ureidoglycolate <-> H+ + NADPH + Oxalureate  (cytosol)
   Genes: SEEE1745_RS31315

13. xanthine phosphoribosyltransferase (XPPT), EC 2.4.2.22, 2.4.2.8
   5-Phospho-alpha-D-ribose 1-diphosphate + Xanthine -> Diphosphate + Xanthosine 5-phosphate  (cytosol)
   Genes: SEEE1745_RS28320 or SEEE1745_RS30275